Thiamine metabolism in Streptococcus pneumoniae GA47901
Subsystem of AGORA2 Streptococcus pneumoniae GA47901, a genome-scale metabolic model of Streptococcus pneumoniae GA47901, version 2.01. It holds 9 reactions and 12 genes.

reaction | equation | compartment | EC | gene rule | PMID
THII: tRNA uracil 4-sulfurtransferase | Adenylyl-[ThiS protein] + S-sulfanylcysteine-[IscS protein] + Nicotinamide adenine dinucleotide phosphate - reduced <=> AMP + HS-[IscS protein] + Nicotinamide adenine dinucleotide phosphate + Thiocarboxy-[ThiS protein] | cytosol | - | 760861.3.873_15.peg | -
THZPSN: thiazole phosphate synthesis | ATP + L-cysteine + 1-deoxy-D-xylulose 5-phosphate + L-tyrosine => 4-Hydroxy-benzyl alcohol + 4-Methyl-5-(2-phosphoethyl)-thiazole + L-alanine + AMP + Carbon dioxide + Water + proton + Diphosphate | cytosol | - | unknown genes and SPAR120_RS08375 and unknown genes | -
TMPPP: thiamine-phosphate diphosphorylase | 2-Methyl-4-amino-5-hydroxymethylpyrimidine diphosphate + 4-Methyl-5-(2-phosphoethyl)-thiazole + proton => Diphosphate + Thiamin monophosphate | cytosol | 2.5.1.3 | SPAR120_RS06615 or SPAR120_RS06650 | -
TMPPP_1: Thiamine-phosphate diphosphorylase | 2-Methyl-4-amino-5-hydroxymethylpyrimidine diphosphate + 4-Methyl-5-[2-(phosphonooxy)ethyl]-1,3-thiazole-2-carboxylate + 2 proton <=> Carbon dioxide + Diphosphate + Thiamin monophosphate | cytosol | - | 760861.3.716_5.peg or 760861.3.723_5.peg | -
TMDPK: Thiamin Pyrophosphokinase (Ec 2.7.6.2) | ATP + Thiamin => AMP + proton + Thiamine diphosphate | cytosol | 2.7.6.2 | SPAR120_RS12415 | -
TMN: thiaminase | Water + Thiamin => 4-Amino-5-hydroxymethyl-2-methylpyrimidine + 4-Methyl-5-(2-hydroxyethyl)-thiazole + proton | cytosol | 3.5.99.2 | SPAR120_RS06635 | -
HMPK1: hydroxymethylpyrimidine kinase (ATP) | 4-Amino-5-hydroxymethyl-2-methylpyrimidine + ATP => 4-Amino-2-methyl-5-phosphomethylpyrimidine + ADP + proton | cytosol | 2.7.1.49 | SPAR120_RS06655 | -
PMPK: phosphomethylpyrimidine kinase | 4-Amino-2-methyl-5-phosphomethylpyrimidine + ATP => 2-Methyl-4-amino-5-hydroxymethylpyrimidine diphosphate + ADP | cytosol | 2.7.4.7 | 760861.3.724_18.peg | -
HETZK: hydroxyethylthiazole kinase | 4-Methyl-5-(2-hydroxyethyl)-thiazole + ATP => 4-Methyl-5-(2-phosphoethyl)-thiazole + ADP + proton | cytosol | 2.7.1.50 | SPAR120_RS06610 or SPAR120_RS06645 | -